A KEGG organism pathway
Organism: Sinocyclocheilus anshuiensis (Eukaryotes > Animals > Fishes > Cypriniformes) (part 1 of 14)
The steps and any description are KEGG's general ones. This genome's genes are matched to them by orthology.

[Reaction sequence 1]
Step 1: Acetyl-[acyl-carrier protein] + Malonyl-[acyl-carrier protein] <=> Acetoacetyl-[acp]. Acetyl-[acyl-carrier protein] + Malonyl-[acyl-carrier protein] <=> Acetoacetyl-[acp] + CO2 + Acyl-carrier protein (R04355, EC 2.3.1.179, 2.3.1.85). Catalysed by fatty acid synthase, animal type: fasn (107684061), 107702482; 3-oxoacyl-[acyl-carrier-protein] synthase II: oxsm (107655122), 107694752.
Step 2: Acetoacetyl-[acp] <=> (3R)-3-Hydroxybutanoyl-[acyl-carrier protein]. (3R)-3-Hydroxybutanoyl-[acyl-carrier protein] + NADP+ <=> Acetoacetyl-[acp] + NADPH + H+ (R04533, EC 2.3.1.85). Catalysed by fatty acid synthase, animal type: fasn, 107702482.
Step 3: (3R)-3-Hydroxybutanoyl-[acyl-carrier protein] <=> But-2-enoyl-[acyl-carrier protein]. (3R)-3-Hydroxybutanoyl-[acyl-carrier protein] <=> But-2-enoyl-[acyl-carrier protein] + H2O (R04428, EC 2.3.1.85, 4.2.1.-). Catalysed by fatty acid synthase, animal type: fasn, 107702482; 3-hydroxyacyl-thioester dehydratase, animal type: 107658379.
Step 4: But-2-enoyl-[acyl-carrier protein] <=> Butyryl-[acp]. Butyryl-[acp] + NADP+ <=> But-2-enoyl-[acyl-carrier protein] + NADPH + H+ (R04430, EC 2.3.1.85, 1.3.1.-). Catalysed by fatty acid synthase, animal type: fasn, 107702482; mitochondrial enoyl-[acyl-carrier protein] reductase / trans-2-enoyl-CoA reductase: 107653147, 107689006, mecr (107703920).
Step 5: Butyryl-[acp] + Malonyl-[acyl-carrier protein] <=> 3-Oxohexanoyl-[acp]. Butyryl-[acp] + Malonyl-[acyl-carrier protein] <=> 3-Oxohexanoyl-[acp] + CO2 + Acyl-carrier protein (R04952, EC 2.3.1.179, 2.3.1.85). Catalysed by fatty acid synthase, animal type: fasn, 107702482; 3-oxoacyl-[acyl-carrier-protein] synthase II: oxsm, 107694752.
Step 6: 3-Oxohexanoyl-[acp] <=> (3R)-3-Hydroxyhexanoyl-[acyl-carrier protein]. (3R)-3-Hydroxyhexanoyl-[acyl-carrier protein] + NADP+ <=> 3-Oxohexanoyl-[acp] + NADPH + H+ (R04953, EC 2.3.1.85). Catalysed by fatty acid synthase, animal type: fasn, 107702482.
Step 7: (3R)-3-Hydroxyhexanoyl-[acyl-carrier protein] <=> trans-Hex-2-enoyl-[acp]. (3R)-3-Hydroxyhexanoyl-[acyl-carrier protein] <=> trans-Hex-2-enoyl-[acp] + H2O (R04954, EC 2.3.1.85, 4.2.1.-). Catalysed by fatty acid synthase, animal type: fasn, 107702482; 3-hydroxyacyl-thioester dehydratase, animal type: 107658379.
Step 8: trans-Hex-2-enoyl-[acp] <=> Hexanoyl-[acp]. Hexanoyl-[acp] + NADP+ <=> trans-Hex-2-enoyl-[acp] + NADPH + H+ (R04956, EC 2.3.1.85, 1.3.1.-). Catalysed by fatty acid synthase, animal type: fasn, 107702482; mitochondrial enoyl-[acyl-carrier protein] reductase / trans-2-enoyl-CoA reductase: 107653147, 107689006, mecr.
Step 9: Hexanoyl-[acp] + Malonyl-[acyl-carrier protein] <=> 3-Oxooctanoyl-[acp]. Hexanoyl-[acp] + Malonyl-[acyl-carrier protein] <=> 3-Oxooctanoyl-[acp] + CO2 + Acyl-carrier protein (R04957, EC 2.3.1.179, 2.3.1.85). Catalysed by fatty acid synthase, animal type: fasn, 107702482; 3-oxoacyl-[acyl-carrier-protein] synthase II: oxsm, 107694752.
Step 10: 3-Oxooctanoyl-[acp] <=> (3R)-3-Hydroxyoctanoyl-[acyl-carrier protein]. (3R)-3-Hydroxyoctanoyl-[acyl-carrier protein] + NADP+ <=> 3-Oxooctanoyl-[acp] + NADPH + H+ (R04536, EC 2.3.1.85). Catalysed by fatty acid synthase, animal type: fasn, 107702482.
Step 11: (3R)-3-Hydroxyoctanoyl-[acyl-carrier protein] <=> trans-Oct-2-enoyl-[acp]. (3R)-3-Hydroxyoctanoyl-[acyl-carrier protein] <=> trans-Oct-2-enoyl-[acp] + H2O (R04537, EC 2.3.1.85, 4.2.1.-). Catalysed by fatty acid synthase, animal type: fasn, 107702482; 3-hydroxyacyl-thioester dehydratase, animal type: 107658379.
Step 12: trans-Oct-2-enoyl-[acp] <=> Octanoyl-[acp]. Octanoyl-[acp] + NADP+ <=> trans-Oct-2-enoyl-[acp] + NADPH + H+ (R04959, EC 2.3.1.85, 1.3.1.-). Catalysed by fatty acid synthase, animal type: fasn, 107702482; mitochondrial enoyl-[acyl-carrier protein] reductase / trans-2-enoyl-CoA reductase: 107653147, 107689006, mecr.
Step 13: Octanoyl-[acp] + Malonyl-[acyl-carrier protein] <=> 3-Oxodecanoyl-[acp]. Octanoyl-[acp] + Malonyl-[acyl-carrier protein] <=> 3-Oxodecanoyl-[acp] + CO2 + Acyl-carrier protein (R04960, EC 2.3.1.179, 2.3.1.85). Catalysed by fatty acid synthase, animal type: fasn, 107702482; 3-oxoacyl-[acyl-carrier-protein] synthase II: oxsm, 107694752.
Step 14: 3-Oxodecanoyl-[acp] <=> (3R)-3-Hydroxydecanoyl-[acyl-carrier protein]. (3R)-3-Hydroxydecanoyl-[acyl-carrier protein] + NADP+ <=> 3-Oxodecanoyl-[acp] + NADPH (R04534, EC 2.3.1.85). Catalysed by fatty acid synthase, animal type: fasn, 107702482.
Step 15: (3R)-3-Hydroxydecanoyl-[acyl-carrier protein] <=> trans-Dec-2-enoyl-[acp]. (3R)-3-Hydroxydecanoyl-[acyl-carrier protein] <=> trans-Dec-2-enoyl-[acp] + H2O (R04535, EC 2.3.1.85, 4.2.1.-). Catalysed by fatty acid synthase, animal type: fasn, 107702482; 3-hydroxyacyl-thioester dehydratase, animal type: 107658379.
Step 16: trans-Dec-2-enoyl-[acp] <=> Decanoyl-[acp]. Decanoyl-[acp] + NADP+ <=> trans-Dec-2-enoyl-[acp] + NADPH + H+ (R04962, EC 2.3.1.85, 1.3.1.-). Catalysed by fatty acid synthase, animal type: fasn, 107702482; mitochondrial enoyl-[acyl-carrier protein] reductase / trans-2-enoyl-CoA reductase: 107653147, 107689006, mecr.
Step 17: Decanoyl-[acp] + Malonyl-[acyl-carrier protein] <=> 3-Oxododecanoyl-[acp]. Decanoyl-[acp] + Malonyl-[acyl-carrier protein] <=> 3-Oxododecanoyl-[acp] + CO2 + Acyl-carrier protein (R04963, EC 2.3.1.179, 2.3.1.85). Catalysed by fatty acid synthase, animal type: fasn, 107702482; 3-oxoacyl-[acyl-carrier-protein] synthase II: oxsm, 107694752.
Step 18: 3-Oxododecanoyl-[acp] <=> (3R)-3-Hydroxydodecanoyl-[acyl-carrier protein]. (3R)-3-Hydroxydodecanoyl-[acyl-carrier protein] + NADP+ <=> 3-Oxododecanoyl-[acp] + NADPH + H+ (R04964, EC 2.3.1.85). Catalysed by fatty acid synthase, animal type: fasn, 107702482.
Step 19: (3R)-3-Hydroxydodecanoyl-[acyl-carrier protein] <=> trans-Dodec-2-enoyl-[acp]. (3R)-3-Hydroxydodecanoyl-[acyl-carrier protein] <=> trans-Dodec-2-enoyl-[acp] + H2O (R04965, EC 2.3.1.85, 4.2.1.-). Catalysed by fatty acid synthase, animal type: fasn, 107702482; 3-hydroxyacyl-thioester dehydratase, animal type: 107658379.
Step 20: trans-Dodec-2-enoyl-[acp] <=> Dodecanoyl-[acyl-carrier protein]. Dodecanoyl-[acyl-carrier protein] + NADP+ <=> trans-Dodec-2-enoyl-[acp] + NADPH + H+ (R04725, EC 2.3.1.85, 1.3.1.-). Catalysed by fatty acid synthase, animal type: fasn, 107702482; mitochondrial enoyl-[acyl-carrier protein] reductase / trans-2-enoyl-CoA reductase: 107653147, 107689006, mecr.
Step 21: Dodecanoyl-[acyl-carrier protein] + Malonyl-[acyl-carrier protein] <=> 3-Oxotetradecanoyl-[acp]. Dodecanoyl-[acyl-carrier protein] + Malonyl-[acyl-carrier protein] <=> 3-Oxotetradecanoyl-[acp] + CO2 + Acyl-carrier protein (R04726, EC 2.3.1.179, 2.3.1.85). Catalysed by fatty acid synthase, animal type: fasn, 107702482; 3-oxoacyl-[acyl-carrier-protein] synthase II: oxsm, 107694752.
Step 22: 3-Oxotetradecanoyl-[acp] <=> (3R)-3-Hydroxytetradecanoyl-[acyl-carrier protein]. (3R)-3-Hydroxytetradecanoyl-[acyl-carrier protein] + NADP+ <=> 3-Oxotetradecanoyl-[acp] + NADPH + H+ (R04566, EC 2.3.1.85). Catalysed by fatty acid synthase, animal type: fasn, 107702482.
Step 23: (3R)-3-Hydroxytetradecanoyl-[acyl-carrier protein] <=> trans-Tetradec-2-enoyl-[acp]. (3R)-3-Hydroxytetradecanoyl-[acyl-carrier protein] <=> trans-Tetradec-2-enoyl-[acp] + H2O (R04568, EC 2.3.1.85, 4.2.1.-). Catalysed by fatty acid synthase, animal type: fasn, 107702482; 3-hydroxyacyl-thioester dehydratase, animal type: 107658379.
Step 24: trans-Tetradec-2-enoyl-[acp] <=> Tetradecanoyl-[acp]. Tetradecanoyl-[acp] + NADP+ <=> trans-Tetradec-2-enoyl-[acp] + NADPH + H+ (R04967, EC 2.3.1.85, 1.3.1.-). Catalysed by fatty acid synthase, animal type: fasn, 107702482; mitochondrial enoyl-[acyl-carrier protein] reductase / trans-2-enoyl-CoA reductase: 107653147, 107689006, mecr.
Step 25: Tetradecanoyl-[acp] + Malonyl-[acyl-carrier protein] <=> 3-Oxohexadecanoyl-[acp]. Tetradecanoyl-[acp] + Malonyl-[acyl-carrier protein] <=> 3-Oxohexadecanoyl-[acp] + CO2 + Acyl-carrier protein (R04968, EC 2.3.1.179, 2.3.1.85). Catalysed by fatty acid synthase, animal type: fasn, 107702482; 3-oxoacyl-[acyl-carrier-protein] synthase II: oxsm, 107694752.
Step 26: 3-Oxohexadecanoyl-[acp] <=> (3R)-3-Hydroxypalmitoyl-[acyl-carrier protein]. (3R)-3-Hydroxypalmitoyl-[acyl-carrier protein] + NADP+ <=> 3-Oxohexadecanoyl-[acp] + NADPH + H+ (R04543, EC 2.3.1.85). Catalysed by fatty acid synthase, animal type: fasn, 107702482.
Step 27: (3R)-3-Hydroxypalmitoyl-[acyl-carrier protein] <=> trans-Hexadec-2-enoyl-[acp]. (3R)-3-Hydroxypalmitoyl-[acyl-carrier protein] <=> trans-Hexadec-2-enoyl-[acp] + H2O (R04544, EC 2.3.1.85, 4.2.1.-). Catalysed by fatty acid synthase, animal type: fasn, 107702482; 3-hydroxyacyl-thioester dehydratase, animal type: 107658379.
Step 28: trans-Hexadec-2-enoyl-[acp] <=> Hexadecanoyl-[acp]. Hexadecanoyl-[acp] + NADP+ <=> trans-Hexadec-2-enoyl-[acp] + NADPH + H+ (R04970, EC 2.3.1.85, 1.3.1.-). Catalysed by fatty acid synthase, animal type: fasn, 107702482; mitochondrial enoyl-[acyl-carrier protein] reductase / trans-2-enoyl-CoA reductase: 107653147, 107689006, mecr.

[Reaction sequence 2]
Step 1: Palmitoyl-CoA <=> trans-Hexadec-2-enoyl-CoA. Palmitoyl-CoA + FAD <=> trans-Hexadec-2-enoyl-CoA + FADH2 (R01279, EC 1.3.3.6, 1.3.8.7, 1.3.8.8, 1.3.8.9). Catalysed by acyl-CoA oxidase: acox3 (107660714), 107661972, acox1 (107702990); acyl-CoA dehydrogenase: 107674066, 107688505; long-chain-acyl-CoA dehydrogenase: acadl (107700586); very long chain acyl-CoA dehydrogenase: 107675499, acadvl (107683542).
Step 2: trans-Hexadec-2-enoyl-CoA <=> (S)-3-Hydroxyhexadecanoyl-CoA. (S)-3-Hydroxyhexadecanoyl-CoA <=> trans-Hexadec-2-enoyl-CoA + H2O (R04738, EC 4.2.1.17). Catalysed by enoyl-CoA hydratase: 107666378, 107676592; enoyl-CoA hydratase / 3-hydroxyacyl-CoA dehydrogenase / 3,2-trans-enoyl-CoA isomerase: ehhadh (107663901); enoyl-CoA hydratase / long-chain 3-hydroxyacyl-CoA dehydrogenase: 107666258, hadhab (107679805), 107691000, 107697212.
Step 3: (S)-3-Hydroxyhexadecanoyl-CoA <=> 3-Oxopalmitoyl-CoA. (S)-3-Hydroxyhexadecanoyl-CoA + NAD+ <=> 3-Oxopalmitoyl-CoA + NADH + H+ (R04737, EC 1.1.1.211, 1.1.1.35). Catalysed by 3-hydroxyacyl-CoA dehydrogenase: hadh (107675781), 107684325; enoyl-CoA hydratase / 3-hydroxyacyl-CoA dehydrogenase / 3,2-trans-enoyl-CoA isomerase: ehhadh; enoyl-CoA hydratase / long-chain 3-hydroxyacyl-CoA dehydrogenase: 107666258, hadhab, 107691000, 107697212.
Step 4: 3-Oxopalmitoyl-CoA <=> Tetradecanoyl-CoA + Acetyl-CoA. Tetradecanoyl-CoA + Acetyl-CoA <=> CoA + 3-Oxopalmitoyl-CoA (R03991, EC 2.3.1.16). Catalysed by acetyl-CoA acyltransferase 2: 107671002; acetyl-CoA acyltransferase: 107690999, hadhb (107697210); acetyl-CoA acyltransferase 1: 107670419, 107701655.
Step 5: Tetradecanoyl-CoA <=> trans-Tetradec-2-enoyl-CoA. Tetradecanoyl-CoA + FAD <=> trans-Tetradec-2-enoyl-CoA + FADH2 (R03990, EC 1.3.3.6, 1.3.8.7, 1.3.8.8, 1.3.8.9). Catalysed by acyl-CoA oxidase: acox3, 107661972, acox1; acyl-CoA dehydrogenase: 107674066, 107688505; long-chain-acyl-CoA dehydrogenase: acadl; very long chain acyl-CoA dehydrogenase: 107675499, acadvl.
Step 6: trans-Tetradec-2-enoyl-CoA <=> (S)-3-Hydroxytetradecanoyl-CoA. (S)-3-Hydroxytetradecanoyl-CoA <=> trans-Tetradec-2-enoyl-CoA + H2O (R04740, EC 4.2.1.17). Catalysed by enoyl-CoA hydratase: 107666378, 107676592; enoyl-CoA hydratase / 3-hydroxyacyl-CoA dehydrogenase / 3,2-trans-enoyl-CoA isomerase: ehhadh; enoyl-CoA hydratase / long-chain 3-hydroxyacyl-CoA dehydrogenase: 107666258, hadhab, 107691000, 107697212.
Step 7: (S)-3-Hydroxytetradecanoyl-CoA <=> 3-Oxotetradecanoyl-CoA. (S)-3-Hydroxytetradecanoyl-CoA + NAD+ <=> 3-Oxotetradecanoyl-CoA + NADH (R04739, EC 1.1.1.211, 1.1.1.35). Catalysed by 3-hydroxyacyl-CoA dehydrogenase: hadh, 107684325; enoyl-CoA hydratase / 3-hydroxyacyl-CoA dehydrogenase / 3,2-trans-enoyl-CoA isomerase: ehhadh; enoyl-CoA hydratase / long-chain 3-hydroxyacyl-CoA dehydrogenase: 107666258, hadhab, 107691000, 107697212.
Step 8: 3-Oxotetradecanoyl-CoA <=> Lauroyl-CoA + Acetyl-CoA. Lauroyl-CoA + Acetyl-CoA <=> CoA + 3-Oxotetradecanoyl-CoA (R03858, EC 2.3.1.16). Catalysed by acetyl-CoA acyltransferase 2: 107671002; acetyl-CoA acyltransferase: 107690999, hadhb; acetyl-CoA acyltransferase 1: 107670419, 107701655.
Step 9: Lauroyl-CoA <=> 2-trans-Dodecenoyl-CoA. Lauroyl-CoA + FAD <=> 2-trans-Dodecenoyl-CoA + FADH2 (R03857, EC 1.3.3.6, 1.3.8.7, 1.3.8.8). Catalysed by acyl-CoA oxidase: acox3, 107661972, acox1; acyl-CoA dehydrogenase: 107674066, 107688505; long-chain-acyl-CoA dehydrogenase: acadl.
Step 10: 2-trans-Dodecenoyl-CoA <=> (S)-3-Hydroxydodecanoyl-CoA. (S)-3-Hydroxydodecanoyl-CoA <=> 2-trans-Dodecenoyl-CoA + H2O (R04170, EC 4.2.1.17). Catalysed by enoyl-CoA hydratase: 107666378, 107676592; enoyl-CoA hydratase / 3-hydroxyacyl-CoA dehydrogenase / 3,2-trans-enoyl-CoA isomerase: ehhadh; enoyl-CoA hydratase / long-chain 3-hydroxyacyl-CoA dehydrogenase: 107666258, hadhab, 107691000, 107697212.
Step 11: (S)-3-Hydroxydodecanoyl-CoA <=> 3-Oxododecanoyl-CoA. (S)-3-Hydroxydodecanoyl-CoA + NAD+ <=> 3-Oxododecanoyl-CoA + NADH + H+ (R04741, EC 1.1.1.211, 1.1.1.35). Catalysed by 3-hydroxyacyl-CoA dehydrogenase: hadh, 107684325; enoyl-CoA hydratase / 3-hydroxyacyl-CoA dehydrogenase / 3,2-trans-enoyl-CoA isomerase: ehhadh; enoyl-CoA hydratase / long-chain 3-hydroxyacyl-CoA dehydrogenase: 107666258, hadhab, 107691000, 107697212.
Step 12: 3-Oxododecanoyl-CoA <=> Decanoyl-CoA + Acetyl-CoA. Decanoyl-CoA + Acetyl-CoA <=> CoA + 3-Oxododecanoyl-CoA (R04742, EC 2.3.1.16). Catalysed by acetyl-CoA acyltransferase 2: 107671002; acetyl-CoA acyltransferase: 107690999, hadhb; acetyl-CoA acyltransferase 1: 107670419, 107701655.
Step 13: Decanoyl-CoA <=> trans-Dec-2-enoyl-CoA. Decanoyl-CoA + FAD <=> trans-Dec-2-enoyl-CoA + FADH2 (R04754, EC 1.3.3.6, 1.3.8.7, 1.3.8.8). Catalysed by acyl-CoA oxidase: acox3, 107661972, acox1; acyl-CoA dehydrogenase: 107674066, 107688505; long-chain-acyl-CoA dehydrogenase: acadl.
Step 14: trans-Dec-2-enoyl-CoA <=> (S)-Hydroxydecanoyl-CoA. (S)-Hydroxydecanoyl-CoA <=> trans-Dec-2-enoyl-CoA + H2O (R04744, EC 4.2.1.17). Catalysed by enoyl-CoA hydratase: 107666378, 107676592; enoyl-CoA hydratase / 3-hydroxyacyl-CoA dehydrogenase / 3,2-trans-enoyl-CoA isomerase: ehhadh; enoyl-CoA hydratase / long-chain 3-hydroxyacyl-CoA dehydrogenase: 107666258, hadhab, 107691000, 107697212.
Step 15: (S)-Hydroxydecanoyl-CoA <=> 3-Oxodecanoyl-CoA. (S)-Hydroxydecanoyl-CoA + NAD+ <=> 3-Oxodecanoyl-CoA + NADH + H+ (R04743, EC 1.1.1.211, 1.1.1.35). Catalysed by 3-hydroxyacyl-CoA dehydrogenase: hadh, 107684325; enoyl-CoA hydratase / 3-hydroxyacyl-CoA dehydrogenase / 3,2-trans-enoyl-CoA isomerase: ehhadh; enoyl-CoA hydratase / long-chain 3-hydroxyacyl-CoA dehydrogenase: 107666258, hadhab, 107691000, 107697212.
Step 16: 3-Oxodecanoyl-CoA <=> Octanoyl-CoA + Acetyl-CoA. Octanoyl-CoA + Acetyl-CoA <=> CoA + 3-Oxodecanoyl-CoA (R03778, EC 2.3.1.16). Catalysed by acetyl-CoA acyltransferase 2: 107671002; acetyl-CoA acyltransferase: 107690999, hadhb; acetyl-CoA acyltransferase 1: 107670419, 107701655.
Step 17: Octanoyl-CoA <=> trans-Oct-2-enoyl-CoA. Octanoyl-CoA + FAD <=> trans-Oct-2-enoyl-CoA + FADH2 (R03777, EC 1.3.3.6, 1.3.8.7, 1.3.8.8). Catalysed by acyl-CoA oxidase: acox3, 107661972, acox1; acyl-CoA dehydrogenase: 107674066, 107688505; long-chain-acyl-CoA dehydrogenase: acadl.
Step 18: trans-Oct-2-enoyl-CoA <=> (S)-3-Hydroxyoctanoyl-CoA. (S)-3-Hydroxyoctanoyl-CoA <=> trans-Oct-2-enoyl-CoA + H2O (R04746, EC 4.2.1.17). Catalysed by enoyl-CoA hydratase: 107666378, 107676592; enoyl-CoA hydratase / 3-hydroxyacyl-CoA dehydrogenase / 3,2-trans-enoyl-CoA isomerase: ehhadh; enoyl-CoA hydratase / long-chain 3-hydroxyacyl-CoA dehydrogenase: 107666258, hadhab, 107691000, 107697212.
Step 19: (S)-3-Hydroxyoctanoyl-CoA <=> 3-Oxooctanoyl-CoA. (S)-3-Hydroxyoctanoyl-CoA + NAD+ <=> 3-Oxooctanoyl-CoA + NADH + H+ (R04745, EC 1.1.1.211, 1.1.1.35). Catalysed by 3-hydroxyacyl-CoA dehydrogenase: hadh, 107684325; enoyl-CoA hydratase / 3-hydroxyacyl-CoA dehydrogenase / 3,2-trans-enoyl-CoA isomerase: ehhadh; enoyl-CoA hydratase / long-chain 3-hydroxyacyl-CoA dehydrogenase: 107666258, hadhab, 107691000, 107697212.
Step 20: 3-Oxooctanoyl-CoA <=> Hexanoyl-CoA + Acetyl-CoA. Hexanoyl-CoA + Acetyl-CoA <=> CoA + 3-Oxooctanoyl-CoA (R04747, EC 2.3.1.16). Catalysed by acetyl-CoA acyltransferase 2: 107671002; acetyl-CoA acyltransferase: 107690999, hadhb; acetyl-CoA acyltransferase 1: 107670419, 107701655.
Step 21: Hexanoyl-CoA <=> trans-Hex-2-enoyl-CoA. Hexanoyl-CoA + FAD <=> trans-Hex-2-enoyl-CoA + FADH2 (R04751, EC 1.3.3.6, 1.3.8.1, 1.3.8.5, 1.3.8.7, 1.3.8.8). Catalysed by acyl-CoA oxidase: acox3, 107661972, acox1; butyryl-CoA dehydrogenase: 107689539; acyl-CoA dehydrogenase: 107674066, 107688505; long-chain-acyl-CoA dehydrogenase: acadl; short-chain 2-methylacyl-CoA dehydrogenase: acadsb (107684586).
Step 22: trans-Hex-2-enoyl-CoA <=> (S)-Hydroxyhexanoyl-CoA. (S)-Hydroxyhexanoyl-CoA <=> trans-Hex-2-enoyl-CoA + H2O (R04749, EC 4.2.1.17). Catalysed by enoyl-CoA hydratase: 107666378, 107676592; enoyl-CoA hydratase / 3-hydroxyacyl-CoA dehydrogenase / 3,2-trans-enoyl-CoA isomerase: ehhadh; enoyl-CoA hydratase / long-chain 3-hydroxyacyl-CoA dehydrogenase: 107666258, hadhab, 107691000, 107697212.
Step 23: (S)-Hydroxyhexanoyl-CoA <=> 3-Oxohexanoyl-CoA. (S)-Hydroxyhexanoyl-CoA + NAD+ <=> 3-Oxohexanoyl-CoA + NADH + H+ (R04748, EC 1.1.1.211, 1.1.1.35). Catalysed by 3-hydroxyacyl-CoA dehydrogenase: hadh, 107684325; enoyl-CoA hydratase / 3-hydroxyacyl-CoA dehydrogenase / 3,2-trans-enoyl-CoA isomerase: ehhadh; enoyl-CoA hydratase / long-chain 3-hydroxyacyl-CoA dehydrogenase: 107666258, hadhab, 107691000, 107697212.
Step 24: 3-Oxohexanoyl-CoA <=> Butanoyl-CoA + Acetyl-CoA. Acetyl-CoA + Butanoyl-CoA <=> CoA + 3-Oxohexanoyl-CoA (R01177, EC 2.3.1.16, 2.3.1.9). Catalysed by acetyl-CoA C-acetyltransferase: 107653722, 107679529, 107693222, 107696107; acetyl-CoA acyltransferase 2: 107671002; acetyl-CoA acyltransferase: 107690999, hadhb; acetyl-CoA acyltransferase 1: 107670419, 107701655.
Step 25: Butanoyl-CoA <=> Crotonoyl-CoA. Butanoyl-CoA + FAD <=> FADH2 + Crotonoyl-CoA (R01175, EC 1.3.3.6, 1.3.8.1, 1.3.8.7). Catalysed by acyl-CoA oxidase: acox3, 107661972, acox1; butyryl-CoA dehydrogenase: 107689539; acyl-CoA dehydrogenase: 107674066, 107688505; short-chain 2-methylacyl-CoA dehydrogenase: acadsb.
Step 26: Crotonoyl-CoA <=> (S)-3-Hydroxybutanoyl-CoA. (S)-3-Hydroxybutanoyl-CoA <=> Crotonoyl-CoA + H2O (R03026, EC 4.2.1.17). Catalysed by enoyl-CoA hydratase: 107666378, 107676592; enoyl-CoA hydratase / 3-hydroxyacyl-CoA dehydrogenase / 3,2-trans-enoyl-CoA isomerase: ehhadh; enoyl-CoA hydratase / long-chain 3-hydroxyacyl-CoA dehydrogenase: 107666258, hadhab, 107691000, 107697212.
Step 27: (S)-3-Hydroxybutanoyl-CoA <=> Acetoacetyl-CoA. (S)-3-Hydroxybutanoyl-CoA + NAD+ <=> Acetoacetyl-CoA + NADH + H+ (R01975, EC 1.1.1.35). Catalysed by 3-hydroxyacyl-CoA dehydrogenase: hadh, 107684325; enoyl-CoA hydratase / 3-hydroxyacyl-CoA dehydrogenase / 3,2-trans-enoyl-CoA isomerase: ehhadh.
Step 28: Acetoacetyl-CoA <=> Acetyl-CoA. 2 Acetyl-CoA <=> CoA + Acetoacetyl-CoA (R00238, EC 2.3.1.16, 2.3.1.9). Catalysed by acetyl-CoA C-acetyltransferase: 107653722, 107679529, 107693222, 107696107; acetyl-CoA acyltransferase 2: 107671002; acetyl-CoA acyltransferase: 107690999, hadhb; acetyl-CoA acyltransferase 1: 107670419, 107701655.

[Reaction sequence 3]
Step 1: Acyl-CoA + Acetyl-CoA => 3-Oxoacyl-CoA. Acyl-CoA + Acetyl-CoA <=> CoA + 3-Oxoacyl-CoA (R00391, EC 2.3.1.16). Catalysed by acetyl-CoA acyltransferase 2: 107671002; acetyl-CoA acyltransferase: 107690999, hadhb.
Step 2: 3-Oxoacyl-CoA => (3S)-3-Hydroxyacyl-CoA. (3S)-3-Hydroxyacyl-CoA + NAD+ <=> 3-Oxoacyl-CoA + NADH + H+ (R01778, EC 1.1.1.211, 1.1.1.35). Catalysed by 3-hydroxyacyl-CoA dehydrogenase: hadh, 107684325; enoyl-CoA hydratase / long-chain 3-hydroxyacyl-CoA dehydrogenase: 107666258, hadhab, 107691000, 107697212.
Step 3: (3S)-3-Hydroxyacyl-CoA => trans-2,3-Dehydroacyl-CoA. (3S)-3-Hydroxyacyl-CoA <=> trans-2,3-Dehydroacyl-CoA + H2O (R02685, EC 4.2.1.17). Catalysed by enoyl-CoA hydratase: 107666378, 107676592; enoyl-CoA hydratase / long-chain 3-hydroxyacyl-CoA dehydrogenase: 107666258, hadhab, 107691000, 107697212.
Step 4: trans-2,3-Dehydroacyl-CoA => Acyl-CoA. Acyl-CoA + NADP+ <=> trans-2,3-Dehydroacyl-CoA + NADPH + H+ (R07162, EC 1.3.1.38). Catalysed by mitochondrial enoyl-[acyl-carrier protein] reductase / trans-2-enoyl-CoA reductase: 107653147, 107689006, mecr.
Step 5: From the substrate of step 1: Butanoyl-CoA + Acetyl-CoA <=> 3-Oxohexanoyl-CoA. Reaction R01177 (107653722, 107679529, 107693222, 107696107, 107671002, 107690999, hadhb, 107670419, 107701655), as in step 24 of reaction sequence 2.
Step 6: 3-Oxohexanoyl-CoA <=> (S)-Hydroxyhexanoyl-CoA. Reaction R04748 (hadh, 107684325, ehhadh, 107666258, hadhab, 107691000, 107697212), as in step 23 of reaction sequence 2.
Step 7: (S)-Hydroxyhexanoyl-CoA <=> trans-Hex-2-enoyl-CoA. Reaction R04749 (107666378, 107676592, ehhadh, 107666258, hadhab, 107691000, 107697212), as in step 22 of reaction sequence 2.
Step 8: trans-Hex-2-enoyl-CoA <=> Hexanoyl-CoA. trans-Hex-2-enoyl-CoA + NADPH + H+ <=> Hexanoyl-CoA + NADP+ (R06985, EC 1.3.1.38). Catalysed by mitochondrial enoyl-[acyl-carrier protein] reductase / trans-2-enoyl-CoA reductase: 107653147, 107689006, mecr.
Step 9: Hexanoyl-CoA + Acetyl-CoA <=> 3-Oxooctanoyl-CoA. Reaction R04747 (107671002, 107690999, hadhb, 107670419, 107701655), as in step 20 of reaction sequence 2.
Step 10: 3-Oxooctanoyl-CoA <=> (S)-3-Hydroxyoctanoyl-CoA. Reaction R04745 (hadh, 107684325, ehhadh, 107666258, hadhab, 107691000, 107697212), as in step 19 of reaction sequence 2.
Step 11: (S)-3-Hydroxyoctanoyl-CoA <=> trans-Oct-2-enoyl-CoA. Reaction R04746 (107666378, 107676592, ehhadh, 107666258, hadhab, 107691000, 107697212), as in step 18 of reaction sequence 2.
Step 12: trans-Oct-2-enoyl-CoA <=> Octanoyl-CoA. Octanoyl-CoA + NADP+ <=> trans-Oct-2-enoyl-CoA + NADPH + H+ (R03776, EC 1.3.1.38). Catalysed by mitochondrial enoyl-[acyl-carrier protein] reductase / trans-2-enoyl-CoA reductase: 107653147, 107689006, mecr.
Step 13: Octanoyl-CoA + Acetyl-CoA <=> 3-Oxodecanoyl-CoA. Reaction R03778 (107671002, 107690999, hadhb, 107670419, 107701655), as in step 16 of reaction sequence 2.
Step 14: 3-Oxodecanoyl-CoA <=> (S)-Hydroxydecanoyl-CoA. Reaction R04743 (hadh, 107684325, ehhadh, 107666258, hadhab, 107691000, 107697212), as in step 15 of reaction sequence 2.
Step 15: (S)-Hydroxydecanoyl-CoA <=> trans-Dec-2-enoyl-CoA. Reaction R04744 (107666378, 107676592, ehhadh, 107666258, hadhab, 107691000, 107697212), as in step 14 of reaction sequence 2.
Step 16: trans-Dec-2-enoyl-CoA <=> Decanoyl-CoA. Decanoyl-CoA + NADP+ <=> trans-Dec-2-enoyl-CoA + NADPH + H+ (R04753, EC 1.3.1.38). Catalysed by mitochondrial enoyl-[acyl-carrier protein] reductase / trans-2-enoyl-CoA reductase: 107653147, 107689006, mecr.
Step 17: Decanoyl-CoA + Acetyl-CoA <=> 3-Oxododecanoyl-CoA. Reaction R04742 (107671002, 107690999, hadhb, 107670419, 107701655), as in step 12 of reaction sequence 2.
Step 18: 3-Oxododecanoyl-CoA <=> (S)-3-Hydroxydodecanoyl-CoA. Reaction R04741 (hadh, 107684325, ehhadh, 107666258, hadhab, 107691000, 107697212), as in step 11 of reaction sequence 2.
Step 19: (S)-3-Hydroxydodecanoyl-CoA <=> 2-trans-Dodecenoyl-CoA. Reaction R04170 (107666378, 107676592, ehhadh, 107666258, hadhab, 107691000, 107697212), as in step 10 of reaction sequence 2.
Step 20: 2-trans-Dodecenoyl-CoA <=> Lauroyl-CoA. Lauroyl-CoA + NADP+ <=> 2-trans-Dodecenoyl-CoA + NADPH + H+ (R03856, EC 1.3.1.38). Catalysed by mitochondrial enoyl-[acyl-carrier protein] reductase / trans-2-enoyl-CoA reductase: 107653147, 107689006, mecr.
Step 21: Lauroyl-CoA + Acetyl-CoA <=> 3-Oxotetradecanoyl-CoA. Reaction R03858 (107671002, 107690999, hadhb, 107670419, 107701655), as in step 8 of reaction sequence 2.
Step 22: 3-Oxotetradecanoyl-CoA <=> (S)-3-Hydroxytetradecanoyl-CoA. Reaction R04739 (hadh, 107684325, ehhadh, 107666258, hadhab, 107691000, 107697212), as in step 7 of reaction sequence 2.
Step 23: (S)-3-Hydroxytetradecanoyl-CoA <=> trans-Tetradec-2-enoyl-CoA. Reaction R04740 (107666378, 107676592, ehhadh, 107666258, hadhab, 107691000, 107697212), as in step 6 of reaction sequence 2.
Step 24: trans-Tetradec-2-enoyl-CoA <=> Tetradecanoyl-CoA. Tetradecanoyl-CoA + NADP+ <=> trans-Tetradec-2-enoyl-CoA + NADPH + H+ (R03989, EC 1.3.1.38). Catalysed by mitochondrial enoyl-[acyl-carrier protein] reductase / trans-2-enoyl-CoA reductase: 107653147, 107689006, mecr.
Step 25: Tetradecanoyl-CoA + Acetyl-CoA <=> 3-Oxopalmitoyl-CoA. Reaction R03991 (107671002, 107690999, hadhb, 107670419, 107701655), as in step 4 of reaction sequence 2.
Step 26: 3-Oxopalmitoyl-CoA <=> (S)-3-Hydroxyhexadecanoyl-CoA. Reaction R04737 (hadh, 107684325, ehhadh, 107666258, hadhab, 107691000, 107697212), as in step 3 of reaction sequence 2.
Step 27: (S)-3-Hydroxyhexadecanoyl-CoA <=> trans-Hexadec-2-enoyl-CoA. Reaction R04738 (107666378, 107676592, ehhadh, 107666258, hadhab, 107691000, 107697212), as in step 2 of reaction sequence 2.
Step 28: trans-Hexadec-2-enoyl-CoA <=> Palmitoyl-CoA. Palmitoyl-CoA + NADP+ <=> trans-Hexadec-2-enoyl-CoA + NADPH + H+ (R01278, EC 1.3.1.38). Catalysed by mitochondrial enoyl-[acyl-carrier protein] reductase / trans-2-enoyl-CoA reductase: 107653147, 107689006, mecr.

[Reaction sequence 4]
Step 1: trans,trans-Farnesyl diphosphate <=> Presqualene diphosphate. 2 trans,trans-Farnesyl diphosphate <=> Diphosphate + Presqualene diphosphate (R00702, EC 2.5.1.21). Catalysed by farnesyl-diphosphate farnesyltransferase: 107661354, 107671088.
Step 2: Presqualene diphosphate <=> Squalene. Presqualene diphosphate + NADPH + H+ <=> Diphosphate + Squalene + NADP+ (R02872, EC 2.5.1.21). Catalysed by farnesyl-diphosphate farnesyltransferase: 107661354, 107671088.
Step 3: Squalene <=> (S)-2,3-Epoxysqualene. Squalene + Oxygen + [Reduced NADPH---hemoprotein reductase] <=> (S)-2,3-Epoxysqualene + [Oxidized NADPH---hemoprotein reductase] + H2O (R02874, EC 1.14.14.17). Catalysed by squalene monooxygenase: 107666801, 107686341.
Step 4: (S)-2,3-Epoxysqualene <=> Lanosterol (R03199, EC 5.4.99.7). Catalysed by lanosterol synthase: 107660663, lss (107673746).
Step 5: Lanosterol <=> 4,4-Dimethyl-5alpha-cholesta-8,14,24-trien-3beta-ol. Lanosterol + 3 [Reduced NADPH---hemoprotein reductase] + 3 Oxygen <=> 4,4-Dimethyl-5alpha-cholesta-8,14,24-trien-3beta-ol + Formate + 3 [Oxidized NADPH---hemoprotein reductase] + 4 H2O (R05640, EC 1.14.14.154). Catalysed by sterol 14alpha-demethylase: cyp51a1 (107694387).
Step 6: 4,4-Dimethyl-5alpha-cholesta-8,14,24-trien-3beta-ol <=> 14-Demethyllanosterol. 14-Demethyllanosterol + NADP+ <=> 4,4-Dimethyl-5alpha-cholesta-8,14,24-trien-3beta-ol + NADPH + H+ (R05639, EC 1.3.1.70). Catalysed by Delta14-sterol reductase: 107693941, 107701161; Delta14-sterol reductase (lamin-B receptor): 107690042, 107698344.
Step 7: 14-Demethyllanosterol <=> 4alpha-Methylzymosterol-4-carboxylate. 14-Demethyllanosterol + 6 Ferrocytochrome b5 + 3 Oxygen + 6 H+ <=> 4alpha-Methylzymosterol-4-carboxylate + 6 Ferricytochrome b5 + 4 H2O (R07509, EC 1.14.18.9). Catalysed by methylsterol monooxygenase: 107655978, 107702386.
Step 8: 4alpha-Methylzymosterol-4-carboxylate <=> 3-Keto-4-methylzymosterol. 4alpha-Methylzymosterol-4-carboxylate + NADP+ <=> 3-Keto-4-methylzymosterol + NADPH + H+ + CO2 (R07494, EC 1.1.1.170). Catalysed by sterol-4alpha-carboxylate 3-dehydrogenase (decarboxylating): nsdhl (107663101).
Step 9: 3-Keto-4-methylzymosterol <=> 4alpha-Methylzymosterol. 3-Keto-4-methylzymosterol + NADPH + H+ <=> 4alpha-Methylzymosterol + NADP+ (R07495, EC 1.1.1.270). Catalysed by 17beta-estradiol 17-dehydrogenase / 3beta-hydroxysteroid 3-dehydrogenase: hsd17b7 (107684349), 107692446.
Step 10: 4alpha-Methylzymosterol <=> 4alpha-Carboxy-5alpha-cholesta-8,24-dien-3beta-ol. 4alpha-Methylzymosterol + 6 Ferrocytochrome b5 + 3 Oxygen + 6 H+ <=> 4alpha-Carboxy-5alpha-cholesta-8,24-dien-3beta-ol + 6 Ferricytochrome b5 + 4 H2O (R12403, EC 1.14.18.9). Catalysed by methylsterol monooxygenase: 107655978, 107702386.
Step 11: 4alpha-Carboxy-5alpha-cholesta-8,24-dien-3beta-ol <=> Zymosterone. 4alpha-Carboxy-5alpha-cholesta-8,24-dien-3beta-ol + NADP+ <=> Zymosterone + NADPH + H+ + CO2 (R12404, EC 1.1.1.170). Catalysed by sterol-4alpha-carboxylate 3-dehydrogenase (decarboxylating): nsdhl.
Step 12: Zymosterone <=> Zymosterol. Zymosterone + NADPH + H+ <=> Zymosterol + NADP+ (R12405, EC 1.1.1.270). Catalysed by 17beta-estradiol 17-dehydrogenase / 3beta-hydroxysteroid 3-dehydrogenase: hsd17b7, 107692446.
Step 13: Zymosterol <=> 5alpha-Cholest-8-en-3beta-ol. Zymosterol + NADPH + H+ <=> 5alpha-Cholest-8-en-3beta-ol + NADP+ (R07498, EC 1.3.1.72). Catalysed by Delta24-sterol reductase: 107687183.
Step 14: 5alpha-Cholest-8-en-3beta-ol <=> Lathosterol. Lathosterol <=> 5alpha-Cholest-8-en-3beta-ol (R03353, EC 5.3.3.5). Catalysed by cholestenol Delta-isomerase: 107657016, 107672060.
Step 15: Lathosterol <=> 7-Dehydrocholesterol. Lathosterol + 2 Ferrocytochrome b5 + Oxygen + 2 H+ <=> 7-Dehydrocholesterol + 2 Ferricytochrome b5 + 2 H2O (R07215, EC 1.14.19.20). Catalysed by Delta7-sterol 5-desaturase: 107703513.
Step 16: 7-Dehydrocholesterol <=> Cholesterol. Cholesterol + NAD+ <=> 7-Dehydrocholesterol + NADH + H+ (R01451, EC 1.3.1.21). Catalysed by 7-dehydrocholesterol reductase: 107679738, 107686818. Alternatively: Cholesterol + NADP+ <=> 7-Dehydrocholesterol + NADPH + H+ (R01456, EC 1.3.1.21). Catalysed by 7-dehydrocholesterol reductase: 107679738, 107686818.

[Reaction sequence 5]
Step 1: Dolichyl phosphate <=> N-Acetyl-D-glucosaminyldiphosphodolichol. UDP-N-acetyl-alpha-D-glucosamine + Dolichyl phosphate <=> UMP + N-Acetyl-D-glucosaminyldiphosphodolichol (R05969, EC 2.7.8.15). Catalysed by UDP-N-acetylglucosamine--dolichyl-phosphate N-acetylglucosaminephosphotransferase: 107662994, dpagt1 (107677446).
Step 2: N-Acetyl-D-glucosaminyldiphosphodolichol <=> N,N'-Chitobiosyldiphosphodolichol. UDP-N-acetyl-D-glucosamine + N-Acetyl-D-glucosaminyldiphosphodolichol <=> UDP + N,N'-Chitobiosyldiphosphodolichol (R05970, EC 2.4.1.141). Catalysed by beta-1,4-N-acetylglucosaminyltransferase: 107658079, 107660770, 107661429, 107661739; beta-1,4-N-acetylglucosaminyltransferase: 107657751, 107677209.

This pathway is Metabolic pathways - Sinocyclocheilus anshuiensis.
KEGG pathway sanh01100
Class: Pathway map
